# Biosynthesis of secondary metabolites - Camellia sinensis (tea plant) (part 3 of 6)
KEGG pathway csin01110
Organism: Camellia sinensis (tea plant) (Eukaryotes > Plants > Eudicots > Tea family)
Derived from the reference map by orthology, which does not show that the pathway is active here.

Ethylene biosynthesis, methionine => ethylene (module M00368, complete in this genome)
3. 1-Aminocyclopropane-1-carboxylate <=> Ethylene. 1-Aminocyclopropane-1-carboxylate + Ascorbate + Oxygen <=> Ethylene + Cyanide ion + Dehydroascorbate + CO2 + 2 H2O (R07214, EC 1.14.17.4). Catalysed by aminocyclopropanecarboxylate oxidase: 114256693, 114261019, 114281233, ACO1 (114289476), 114289676, 114299309, 114306545, 114314435, 114316574, 114317275, 114317853.

C10-C20 isoprenoid biosynthesis, bacteria (module M00364, complete in this genome)
1. Dimethylallyl diphosphate + Isopentenyl diphosphate <=> Geranyl diphosphate. Dimethylallyl diphosphate + Isopentenyl diphosphate <=> Diphosphate + Geranyl diphosphate (R01658, EC 2.5.1.1). Catalysed by farnesyl diphosphate synthase: 114303254, 114304218; geranylgeranyl diphosphate synthase, type II: 114265646, 114268840, 114276125, 114281224, 114290362, 114307007, 114311220; geranyl diphosphate synthase: 114261021, GPS1 (114294068).
2. Geranyl diphosphate + Isopentenyl diphosphate <=> trans,trans-Farnesyl diphosphate. Geranyl diphosphate + Isopentenyl diphosphate <=> Diphosphate + trans,trans-Farnesyl diphosphate (R02003, EC 2.5.1.10). Catalysed by farnesyl diphosphate synthase: 114303254, 114304218; geranylgeranyl diphosphate synthase, type II: 114265646, 114268840, 114276125, 114281224, 114290362, 114307007, 114311220.
3. trans,trans-Farnesyl diphosphate + Isopentenyl diphosphate <=> Geranylgeranyl diphosphate. trans,trans-Farnesyl diphosphate + Isopentenyl diphosphate <=> Diphosphate + Geranylgeranyl diphosphate (R02061, EC 2.5.1.29). Catalysed by geranylgeranyl diphosphate synthase, type II: 114265646, 114268840, 114276125, 114281224, 114290362, 114307007, 114311220.

Tyrosine biosynthesis, chorismate => arogenate => tyrosine (module M00040, complete in this genome)
1. Chorismate <=> Prephenate (R01715, EC 5.4.99.5). Catalysed by chorismate mutase: CM2 (114258407), 114291075, 114291789, 114303310, CM3 (114309548).
2. Prephenate <=> L-Arogenate. Oxaloacetate + L-Arogenate <=> L-Aspartate + Prephenate (R01731, EC 2.6.1.78). Catalysed by bifunctional aspartate aminotransferase and glutamate/aspartate-prephenate aminotransferase: 114279547, 114301446, 114314303, 114322129, 114322130.
3. L-Arogenate <=> L-Tyrosine. L-Arogenate + NADP+ <=> L-Tyrosine + CO2 + NADPH + H+ (R00733, EC 1.3.1.78). Catalysed by arogenate dehydrogenase (NADP+), plant: 114293661, 114309941.

Flavonoid biosynthesis, naringenin => pelargonidin (module M00138, complete in this genome)
1. Naringenin <=> Dihydrokaempferol. Naringenin + 2-Oxoglutarate + Oxygen <=> Dihydrokaempferol + Succinate + CO2 (R02444, EC 1.14.11.9). Catalysed by naringenin 3-dioxygenase: 114305452, 114306386.
2. Dihydrokaempferol <=> cis-3,4-Leucopelargonidin. cis-3,4-Leucopelargonidin + NADP+ <=> Dihydrokaempferol + NADPH + H+ (R03123, EC 1.1.1.219). Catalysed by bifunctional dihydroflavonol 4-reductase/flavanone 4-reductase: DFR (114263316), 114299086, 114299087, 114306385.
3. cis-3,4-Leucopelargonidin <=> Pelargonidin. cis-3,4-Leucopelargonidin + 2-Oxoglutarate + Oxygen <=> Pelargonidin + Succinate + CO2 + 2 H2O (R04276, EC 1.14.20.4). Catalysed by anthocyanidin synthase: 114274940, 114288034.

Cysteine biosynthesis, serine => cysteine (module M00021, complete in this genome)
1. L-Serine <=> O-Acetyl-L-serine. L-Serine + Acetyl-CoA <=> O-Acetyl-L-serine + CoA (R00586, EC 2.3.1.30). Catalysed by serine O-acetyltransferase: 114267503, 114267596, 114268357, 114296666, 114297841, 114316458, 114316481, 114318969.
2. O-Acetyl-L-serine + Hydrogen sulfide <=> L-Cysteine. O-Acetyl-L-serine + Hydrogen sulfide <=> L-Cysteine + Acetate (R00897, EC 2.5.1.47). Catalysed by cysteine synthase: 114265907, 114282634, 114302943, 114309955, 114309958, 114309961, 114313746, 114315511, 114317708; L-3-cyanoalanine synthase/ cysteine synthase: CYSC1 (114281509).

Plastoquinone biosynthesis, homogentisate + solanesyl-PP => plastoquinol (module M00933, complete in this genome)
1. Homogentisate + all-trans-Nonaprenyl diphosphate <=> 2-Methyl-6-solanyl-1,4-benzoquinol. Homogentisate + all-trans-Nonaprenyl diphosphate <=> 2-Methyl-6-solanyl-1,4-benzoquinol + Diphosphate + CO2 (R08782, EC 2.5.1.117). Catalysed by homogentisate solanesyltransferase: HST (114272823).
2. 2-Methyl-6-solanyl-1,4-benzoquinol <=> Plastoquinol-9. S-Adenosyl-L-methionine + 2-Methyl-6-solanyl-1,4-benzoquinol <=> S-Adenosyl-L-homocysteine + Plastoquinol-9 (R10709, EC 2.1.1.295). Catalysed by MPBQ/MSBQ methyltransferase: 114266558, 114273086, 114292680, 114304669, 114317890.

Siroheme biosynthesis, glutamyl-tRNA => siroheme (module M00846, partly present)
1. L-Glutamyl-tRNA(Glu) <=> (S)-4-Amino-5-oxopentanoate. Reaction R04109 (114285179, 114323330), as in step 2 of module M00121.
2. (S)-4-Amino-5-oxopentanoate <=> 5-Aminolevulinate. Reaction R02272 (114293435), as in step 3 of module M00121.
3. 5-Aminolevulinate <=> Porphobilinogen. Reaction R00036 (114306410), as in step 4 of module M00121.
4. Porphobilinogen <=> Hydroxymethylbilane. Reaction R00084 (HEMC), as in step 5 of module M00121.
5. Hydroxymethylbilane <=> Uroporphyrinogen III. Reaction R03165 (HEMD), as in step 6 of module M00121.
6. Uroporphyrinogen III <=> Precorrin 2. 2 S-Adenosyl-L-methionine + Uroporphyrinogen III <=> 2 S-Adenosyl-L-homocysteine + Precorrin 2 (R03194, EC 2.1.1.107). Catalysed by uroporphyrin-III C-methyltransferase: UPM1 (114305336), 114315437.
7. Precorrin 2 <=> Sirohydrochlorin. Reaction R03947. No gene is listed for this step.
8. Sirohydrochlorin <=> Siroheme. Siroheme + 2 H+ <=> Fe2+ + Sirohydrochlorin (R02864, EC 4.99.1.4). Catalysed by sirohydrochlorin ferrochelatase: 114309520, 114309521.

Ornithine-ammonia cycle (module M00978, partly present)
1. Ammonia <=> L-Glutamine. ATP + L-Glutamate + Ammonia <=> ADP + Orthophosphate + L-Glutamine (R00253, EC 6.3.1.2). Catalysed by glutamine synthetase: 114264211, 114266034, 114271232, 114305687, 114310255, GS2 (114316917), 114323283.
2. L-Glutamine <=> Carbamoyl phosphate. 2 ATP + L-Glutamine + HCO3- + H2O <=> 2 ADP + Orthophosphate + L-Glutamate + Carbamoyl phosphate (R00575, EC 6.3.5.5). Catalysed by carbamoyl-phosphate synthase large subunit: 114258116, 114262335.
3. Carbamoyl phosphate <=> L-Citrulline. Carbamoyl phosphate + L-Ornithine <=> Orthophosphate + L-Citrulline (R01398, EC 2.1.3.3). Catalysed by ornithine carbamoyltransferase: 114273296, 114299088.
4. L-Citrulline <=> N-(L-Arginino)succinate. ATP + L-Citrulline + L-Aspartate <=> AMP + Diphosphate + N-(L-Arginino)succinate (R01954, EC 6.3.4.5). Catalysed by argininosuccinate synthase: 114315579, 114316200.
5. N-(L-Arginino)succinate <=> L-Arginine. N-(L-Arginino)succinate <=> Fumarate + L-Arginine (R01086, EC 4.3.2.1). Catalysed by argininosuccinate lyase: 114286003.
6. L-Arginine <=> CO2 + Ammonia. Reaction R13308. No gene is listed for this step.

Pantothenate biosynthesis, valine/L-aspartate => pantothenate (module M00119, partly present)
1. L-Valine <=> 3-Methyl-2-oxobutanoic acid. Reaction R01214 (114261622, 114281259, 114298592, 114307861), as in step 5 of module M00019.
2. 3-Methyl-2-oxobutanoic acid <=> 2-Dehydropantoate. 5,10-Methylenetetrahydrofolate + 3-Methyl-2-oxobutanoic acid + H2O <=> Tetrahydrofolate + 2-Dehydropantoate (R01226, EC 2.1.2.11). Catalysed by 3-methyl-2-oxobutanoate hydroxymethyltransferase: 114261863, 114267797.
3. 2-Dehydropantoate <=> (R)-Pantoate. Reaction R02472. No gene is listed for this step.
4. New starting compound: L-Aspartate <=> beta-Alanine. L-Aspartate <=> beta-Alanine + CO2 (R00489, EC 4.1.1.15). Catalysed by glutamate decarboxylase: 114264323, 114264324, 114272853.
5. (R)-Pantoate + beta-Alanine <=> Pantothenate. ATP + (R)-Pantoate + beta-Alanine <=> AMP + Diphosphate + Pantothenate (R02473, EC 6.3.2.1). Catalysed by pantoate--beta-alanine ligase: PANC (114273739).

Trehalose biosynthesis, D-glucose-1P => trehalose (module M00565, partly present)
1. D-Glucose 1-phosphate <=> ADP-glucose. ATP + D-Glucose 1-phosphate <=> Diphosphate + ADP-glucose (R00948, EC 2.7.7.27). Catalysed by glucose-1-phosphate adenylyltransferase: 114261572, 114271642, 114271644, 114288807, 114298772, 114303419, 114311956, 114312362, 114314313, APL1 (114316182).
2. ADP-glucose <=> Amylose. ADP-glucose + Amylose <=> ADP + Amylose (R02421, EC 2.4.1.21, 2.4.1.242). Catalysed by starch synthase: 114277189, SS3 (114277906), SS4 (114297229), 114312627, SS2 (114314449), SS1 (114316156); granule-bound starch synthase: 114267281, 114283590, 114296699, 114305822, 114306952.
3. Amylose <=> Starch (R02110, EC 2.4.1.18). Catalysed by 1,4-alpha-glucan branching enzyme: EMB2729 (114271959), 114284252, 114323257.
4. Starch <=> Maltodextrin. Starch + n H2O <=> (n+1) Maltodextrin (R11261, EC 3.2.1.68). Catalysed by isoamylase: ISA1 (114280589), DBE1 (114290695).
5. Maltodextrin <=> 1-alpha-D-[(1->4)-alpha-D-Glucosyl](n-1)-alpha-D-glucopyranoside. Reaction R01824. No gene is listed for this step.
6. 1-alpha-D-[(1->4)-alpha-D-Glucosyl](n-1)-alpha-D-glucopyranoside <=> alpha,alpha-Trehalose. Reaction R11256. No gene is listed for this step.

Mugineic acid biosynthesis, methionine => 3-epihydroxymugineic acid (module M00953, partly present)
1. L-Methionine <=> S-Adenosyl-L-methionine. Reaction R00177 (MTO3, 114270648, 114289492, 114296156, 114300863, 114307565), as in step 1 of module M00368.
2. S-Adenosyl-L-methionine <=> Nicotianamine. 3 S-Adenosyl-L-methionine <=> 3 5'-Methylthioadenosine + Nicotianamine (R00075, EC 2.5.1.43). Catalysed by nicotianamine synthase: 114279165, 114297104.
3. Nicotianamine <=> 3''-Deamino-3''-oxonicotianamine. Reaction R07277. No gene is listed for this step.
4. 3''-Deamino-3''-oxonicotianamine <=> 2'-Deoxymugineic acid. 2'-Deoxymugineic acid + NAD+ <=> 3''-Deamino-3''-oxonicotianamine + NADH + H+ (R07141, EC 1.1.1.285). Catalysed by 3''-deamino-3''-oxonicotianamine reductase: 114258464, 114272576, 114276589, 114281697, 114287489. Alternatively: 2'-Deoxymugineic acid + NADP+ <=> 3''-Deamino-3''-oxonicotianamine + NADPH + H+ (R07142, EC 1.1.1.285). Catalysed by 3''-deamino-3''-oxonicotianamine reductase: 114258464, 114272576, 114276589, 114281697, 114287489.
5. 2'-Deoxymugineic acid <=> Mugineic acid. Reaction R07185. No gene is listed for this step.
6. Mugineic acid <=> 3-Epihydroxymugineic acid. Reaction R07186. No gene is listed for this step.
7. From the product of step 4: 2'-Deoxymugineic acid <=> 3-Epihydroxy-2'-deoxymugineic acid. Reaction R07187. No gene is listed for this step.
8. 3-Epihydroxy-2'-deoxymugineic acid <=> 3-Epihydroxymugineic acid. Reaction R12826. No gene is listed for this step.

Phenylalanine biosynthesis, chorismate => phenylpyruvate => phenylalanine (module M00024, partly present)
1. Chorismate <=> Prephenate. Reaction R01715 (CM2, 114291075, 114291789, 114303310, CM3), as in step 1 of module M00040.
2. Prephenate <=> Phenylpyruvate. Prephenate <=> Phenylpyruvate + H2O + CO2 (R01373, EC 4.2.1.51, 4.2.1.91). Catalysed by arogenate/prephenate dehydratase: 114259068, 114263982, 114265902, 114272377, 114287550, ADT2 (114294733), 114313713, 114317503, 114323756.
3. Phenylpyruvate <=> L-Phenylalanine. L-Phenylalanine + 2-Oxoglutarate <=> Phenylpyruvate + L-Glutamate (R00694, EC 2.6.1.1, 2.6.1.5, 2.6.1.9). Catalysed by aspartate aminotransferase, chloroplastic: ASP5 (114292082); tyrosine aminotransferase: TAT7 (114259507), 114262236, 114269984, 114307352; histidinol-phosphate aminotransferase: 114269760, 114290029, 114322074; aspartate aminotransferase, cytoplasmic: ASP3 (114321793); aspartate aminotransferase, mitochondrial: ASP1 (114259858), 114272362; bifunctional aspartate aminotransferase and glutamate/aspartate-prephenate aminotransferase: 114279547, 114301446, 114314303, 114322129, 114322130.

Melatonin biosynthesis, plants, tryptophan => serotonin => melatonin (module M00936, partly present)
1. L-Tryptophan <=> Tryptamine. L-Tryptophan <=> Tryptamine + CO2 (R00685, EC 4.1.1.105, 4.1.1.28). Catalysed by aromatic-L-amino-acid/L-tryptophan decarboxylase: 114271054, 114306345, 114317494.
2. Tryptamine <=> Serotonin. Reaction R12659. No gene is listed for this step.
3. Serotonin <=> N-Acetylserotonin. Acetyl-CoA + Serotonin <=> CoA + N-Acetylserotonin (R02911, EC 2.3.1.87). Catalysed by aralkylamine N-acetyltransferase: 114268185, NSI (114297586).
4. N-Acetylserotonin <=> Melatonin. S-Adenosyl-L-methionine + N-Acetylserotonin <=> S-Adenosyl-L-homocysteine + Melatonin (R03130, EC 2.1.1.4). Catalysed by caffeic acid 3-O-methyltransferase / acetylserotonin O-methyltransferase / flavone 3'-O-methyltransferase: 114256533, 114258943, 114263502, 114279920, 114281109, 114289828, 114298482, 114299270, 114311917, 114318633, 114318652, 114318654, 114319246; acetylserotonin O-methyltransferase, plant: 114259422, 114260348, 114263742, 114273452, 114274114, 114290361, 114291161, 114295623, 114298614, 114299013, 114300474, 114303241, 114305599, 114315516, 114315518, 114315533.

Flavanone biosynthesis, p-coumaroyl-CoA => liquiritigenin (module M00940, partly present)
1. p-Coumaroyl-CoA <=> Isoliquiritigenin. p-Coumaroyl-CoA + 3 Malonyl-CoA + NADPH + H+ <=> Isoliquiritigenin + 4 CoA + 3 CO2 + NADP+ + H2O (R06568, EC 2.3.1.170). Catalysed by chalcone synthase: 114265609, 114270235, 114270236, 114270238, 114282078, 114293526, 114322151, 114323032.
2. Isoliquiritigenin <=> Liquiritigenin (R06556, EC 5.5.1.6). Catalysed by chalcone isomerase: CHIL, 114288973, 114292457, 114317118.

Further reactions
* trans,trans-Farnesyl diphosphate <=> Presqualene diphosphate. 2 trans,trans-Farnesyl diphosphate <=> Diphosphate + Presqualene diphosphate (R00702, EC 2.5.1.21). Catalysed by farnesyl-diphosphate farnesyltransferase: 114262997.
* Presqualene diphosphate <=> Squalene. Presqualene diphosphate + NADPH + H+ <=> Diphosphate + Squalene + NADP+ (R02872, EC 2.5.1.21). Catalysed by farnesyl-diphosphate farnesyltransferase: 114262997.
* Squalene <=> (S)-2,3-Epoxysqualene. Squalene + Oxygen + [Reduced NADPH---hemoprotein reductase] <=> (S)-2,3-Epoxysqualene + [Oxidized NADPH---hemoprotein reductase] + H2O (R02874, EC 1.14.14.17). Catalysed by squalene monooxygenase: 114259457, 114284236, 114298578, 114298887, 114300785, 114323318.
* Lanosterol <=> 4,4-Dimethyl-5alpha-cholesta-8,14,24-trien-3beta-ol. Lanosterol + 3 [Reduced NADPH---hemoprotein reductase] + 3 Oxygen <=> 4,4-Dimethyl-5alpha-cholesta-8,14,24-trien-3beta-ol + Formate + 3 [Oxidized NADPH---hemoprotein reductase] + 4 H2O (R05640, EC 1.14.14.154). Catalysed by sterol 14alpha-demethylase: CYP51G1.
* 4,4-Dimethyl-5alpha-cholesta-8,14,24-trien-3beta-ol <=> 14-Demethyllanosterol. 14-Demethyllanosterol + NADP+ <=> 4,4-Dimethyl-5alpha-cholesta-8,14,24-trien-3beta-ol + NADPH + H+ (R05639, EC 1.3.1.70). Catalysed by Delta14-sterol reductase: 114281293, FK.
* Zymosterol <=> Fecosterol. S-Adenosyl-L-methionine + Zymosterol <=> S-Adenosyl-L-homocysteine + Fecosterol (R04427, EC 2.1.1.41). Catalysed by sterol 24-C-methyltransferase: 114279643, SMT1, 114318153.
* Isopentenyl phosphate <=> Isopentenyl diphosphate. ATP + Isopentenyl phosphate <=> ADP + Isopentenyl diphosphate (R10093, EC 2.7.4.26). Catalysed by isopentenyl phosphate kinase: 114280717.
* (S)-2,3-Epoxysqualene <=> beta-Amyrin (R06469, EC 5.4.99.39). Catalysed by beta-amyrin synthase: 114265759, 114265761, 114265762, 114300891.
* beta-Amyrin <=> Oleanolic acid. beta-Amyrin + 3 Oxygen + 3 [Reduced NADPH---hemoprotein reductase] <=> Oleanolic acid + 3 [Oxidized NADPH---hemoprotein reductase] + 4 H2O (R10924, EC 1.14.14.126). Catalysed by beta-amyrin 28-monooxygenase: 114257034, 114267580, 114269128, 114277196, 114277247, 114278205, 114281982, 114281988, 114285143, 114285169, 114292526, 114292537, 114299407, 114299408, 114304324, 114304962, 114307165, 114310542, 114322374.
* (+)-Pinoresinol <=> Lariciresinol. Lariciresinol + NADP+ <=> (+)-Pinoresinol + NADPH + H+ (R10225, EC 1.23.1.1). Catalysed by pinoresinol/lariciresinol reductase: 114262347, 114281967, PRR1 (114283576).
* Lariciresinol <=> Secoisolariciresinol. Secoisolariciresinol + NADP+ <=> Lariciresinol + NADPH + H+ (R10226, EC 1.23.1.2). Catalysed by pinoresinol/lariciresinol reductase: 114262347, 114281967, PRR1.
* 4-Hydroxybenzoate + all-trans-Polyprenyl diphosphate <=> 4-Hydroxy-3-polyprenylbenzoate. all-trans-Polyprenyl diphosphate + 4-Hydroxybenzoate <=> 4-Hydroxy-3-polyprenylbenzoate + Diphosphate (R05000, EC 2.5.1.39). Catalysed by 4-hydroxybenzoate polyprenyltransferase: PPT1 (114257482).
* 2-Methoxy-6-all-trans-polyprenyl-1,4-benzoquinol <=> 5-Methoxy-2-methyl-3-(all-trans-polyprenyl)benzene-1,4-diol. S-Adenosyl-L-methionine + 2-Methoxy-6-all-trans-polyprenyl-1,4-benzoquinol <=> S-Adenosyl-L-homocysteine + 5-Methoxy-2-methyl-3-(all-trans-polyprenyl)benzene-1,4-diol (R09737, EC 2.1.1.201). Catalysed by 2-methoxy-6-polyprenyl-1,4-benzoquinol methylase: 114323396.
* 3,4-Dihydroxy-L-phenylalanine <=> 4,5-seco-Dopa. 3,4-Dihydroxy-L-phenylalanine + Oxygen <=> 4,5-seco-Dopa (R08836, EC 1.13.11.-). Catalysed by 4,5-DOPA dioxygenase extradiol: 114263879.
* Indoleglycerol phosphate <=> Indole. Indoleglycerol phosphate <=> Indole + D-Glyceraldehyde 3-phosphate (R02340, EC 4.2.1.20). Catalysed by tryptophan synthase alpha chain: 114278391; tryptophan synthase beta chain: 114257089, 114268516, 114321678, 114321705, 114321716, 114321727; tryptophan synthase beta chain: TSBTYPE2.
* Formononetin <=> 2'-Hydroxyformononetin. Formononetin + [Reduced NADPH---hemoprotein reductase] + Oxygen <=> 2'-Hydroxyformononetin + [Oxidized NADPH---hemoprotein reductase] + H2O (R06560, EC 1.14.14.89, 1.14.14.90). Catalysed by isoflavone/4'-methoxyisoflavone 2'-hydroxylase: 114256462, 114258440, 114258443, 114258460, 114266005, 114266006, 114278468, 114278477, 114286449, 114297578, 114297592, 114299362, 114300533, 114310199.
* Canthaxanthin <=> Phoenicoxanthin. Canthaxanthin + 2 Reduced ferredoxin + H+ + Oxygen <=> Phoenicoxanthin + 2 Oxidized ferredoxin + H2O (R07568, EC 1.14.15.24). Catalysed by beta-carotene 3-hydroxylase: 114310406.
* Phoenicoxanthin <=> Astaxanthin. Phoenicoxanthin + 2 Reduced ferredoxin + H+ + Oxygen <=> Astaxanthin + 2 Oxidized ferredoxin + H2O (R07572, EC 1.14.15.24). Catalysed by beta-carotene 3-hydroxylase: 114310406.
* L-Arogenate <=> L-Phenylalanine. L-Arogenate <=> L-Phenylalanine + H2O + CO2 (R00691, EC 4.2.1.51, 4.2.1.91). Catalysed by arogenate/prephenate dehydratase: 114259068, 114263982, 114265902, 114272377, 114287550, ADT2, 114313713, 114317503, 114323756.
* L-Glutamate + L-Cysteine => gamma-L-Glutamyl-L-cysteine. ATP + L-Glutamate + L-Cysteine <=> ADP + Orthophosphate + gamma-L-Glutamyl-L-cysteine (R00894, EC 6.3.2.2). Catalysed by glutamate---cysteine ligase: 114299622, 114304003, 114304004.
* beta-Sitosterol <=> Stigmasterol. beta-Sitosterol + NADPH + H+ + Oxygen <=> Stigmasterol + NADP+ + 2 H2O (R07489, EC 1.14.19.41). Catalysed by sterol 22-desaturase: 114313482.
* 24-Methylenecholesterol <=> 24-epi-Campesterol. 24-Methylenecholesterol + NADPH + H+ <=> 24-epi-Campesterol + NADP+ (R11096, EC 1.3.1.-). Catalysed by Delta24-sterol reductase: DWF1.
* 24-epi-Campesterol <=> Brassicasterol. 24-epi-Campesterol + NADPH + H+ + Oxygen <=> Brassicasterol + NADP+ + 2 H2O (R11097, EC 1.14.19.41). Catalysed by sterol 22-desaturase: 114313482.
* Campest-4-en-3-one <=> 5alpha-Campestan-3-one. Campest-4-en-3-one + NADPH + H+ <=> 5alpha-Campestan-3-one + NADP+ (R07429, EC 1.3.1.22). Catalysed by steroid 5-alpha-reductase: DET2.
* Campestanol <=> 6-Deoxocathasterone. Campestanol + Oxygen + [Reduced NADPH---hemoprotein reductase] <=> 6-Deoxocathasterone + [Oxidized NADPH---hemoprotein reductase] + H2O (R07454, EC 1.14.14.178). Catalysed by steroid 22S-hydroxylase: DWF4; steroid 22S-hydroxylase: CYP724A1, 114318951.
* 6-Deoxocathasterone <=> 6-Deoxoteasterone. 6-Deoxocathasterone + Oxygen <=> 6-Deoxoteasterone + H2O (R07448, EC 1.14.-.-). Catalysed by 3-epi-6-deoxocathasterone 23-monooxygenase: ROT3; 3-epi-6-deoxocathasterone 23-monooxygenase: 114270454, 114309759.
* 6-Deoxoteasterone <=> 3-Dehydro-6-deoxoteasterone. 6-Deoxoteasterone + [Reduced NADPH---hemoprotein reductase] + Oxygen <=> 3-Dehydro-6-deoxoteasterone + [Oxidized NADPH---hemoprotein reductase] + 2 H2O (R12965, EC 1.14.19.79). Catalysed by 3beta,22alpha-dihydroxysteroid 3-dehydrogenase: CPD.
* 6-Oxocampestanol <=> Cathasterone. 6-Oxocampestanol + Oxygen + NADPH <=> Cathasterone + NADP+ + H2O (R07430, EC 1.14.13.-). Catalysed by steroid 22S-hydroxylase: DWF4.
* Cathasterone <=> Teasterone. Cathasterone + Oxygen + Reduced acceptor <=> Teasterone + H2O + Acceptor (R07431, EC 1.14.-.-). Catalysed by 3-epi-6-deoxocathasterone 23-monooxygenase: ROT3; 3-epi-6-deoxocathasterone 23-monooxygenase: 114270454, 114309759.
* Typhasterol <=> Castasterone. Typhasterol + NADPH + H+ + Oxygen <=> Castasterone + NADP+ + H2O (R07470, EC 1.14.-.-). Catalysed by typhasterol/6-deoxotyphasterol 2alpha-hydroxylase: 114307190.
* trans,trans-Farnesyl diphosphate <=> ditrans,polycis-Polyprenyl diphosphate. trans,trans-Farnesyl diphosphate + n Isopentenyl diphosphate <=> ditrans,polycis-Polyprenyl diphosphate + n Diphosphate (R05556, EC 2.5.1.87). Catalysed by ditrans,polycis-polyprenyl diphosphate synthase: 114277385, 114283826, 114302778, CPT1 (114319346), LEW1 (114321854), 114323895.
* trans,trans-Farnesyl diphosphate <=> alpha-Farnesene. trans,trans-Farnesyl diphosphate <=> alpha-Farnesene + Diphosphate (R08696, EC 4.2.3.46). Catalysed by alpha-farnesene synthase: 114257853, 114266406, 114288844.
* trans,trans-Farnesyl diphosphate <=> S-Farnesyl protein. trans,trans-Farnesyl diphosphate + Protein-cysteine <=> S-Farnesyl protein + Diphosphate (R09844, EC 2.5.1.58). Catalysed by protein farnesyltransferase subunit beta: ERA1 (114284046); protein farnesyltransferase/geranylgeranyltransferase type-1 subunit alpha: FTA (114285878).
* S-Farnesyl protein <=> Protein C-terminal S-farnesyl-L-cysteine. S-Farnesyl protein + H2O <=> Protein C-terminal S-farnesyl-L-cysteine + Peptide (R09845, EC 3.4.24.84). Catalysed by STE24 endopeptidase: ATSTE24 (114273216), 114313439; intramembrane prenyl-peptidase: FACE2 (114307141).
* Protein C-terminal S-farnesyl-L-cysteine <=> Protein C-terminal S-farnesyl-L-cysteine methyl ester. S-Adenosyl-L-methionine + Protein C-terminal S-farnesyl-L-cysteine <=> S-Adenosyl-L-homocysteine + Protein C-terminal S-farnesyl-L-cysteine methyl ester (R04496, EC 2.1.1.100). Catalysed by protein-S-isoprenylcysteine O-methyltransferase: 114267332, 114283090, 114302848, 114309538, 114310834.
* Farnesylcysteine <=> 2-trans,6-trans-Farnesal. Farnesylcysteine + Oxygen + H2O <=> 2-trans,6-trans-Farnesal + L-Cysteine + Hydrogen peroxide (R09562, EC 1.8.3.5, 1.8.3.6). Catalysed by prenylcysteine oxidase / farnesylcysteine lyase: 114256721, 114256754, FCLY (114285854).
* Protein C-terminal S-farnesyl-L-cysteine <=> Protein C-terminal S-farnesyl-L-cysteine methyl ester. Protein C-terminal S-farnesyl-L-cysteine + Methanol <=> Protein C-terminal S-farnesyl-L-cysteine methyl ester + H2O (R09846, EC 3.1.1.-). Catalysed by prenylcysteine alpha-carboxyl methylesterase: 114261689, 114283448, 114299059, 114307975.
* Lanosterol <=> 4,4-Dimethyl-5alpha-cholesta-8,14,24-trien-3beta-ol. Lanosterol + 6 Reduced ferredoxin + 6 H+ + 3 Oxygen <=> 4,4-Dimethyl-5alpha-cholesta-8,14,24-trien-3beta-ol + Formate + 6 Oxidized ferredoxin + 4 H2O (R12323, EC 1.14.15.36). Catalysed by sterol 14alpha-demethylase: CYP51G1.
* Zymosterol <=> 5alpha-Cholest-8-en-3beta-ol. Zymosterol + NADPH + H+ <=> 5alpha-Cholest-8-en-3beta-ol + NADP+ (R07498, EC 1.3.1.72). Catalysed by Delta24-sterol reductase: DWF1.
* Acyl-carrier protein + Malonyl-CoA <=> Malonyl-[acyl-carrier protein]. Malonyl-CoA + Acyl-carrier protein <=> CoA + Malonyl-[acyl-carrier protein] (R01626, EC 2.3.1.39). Catalysed by [acyl-carrier-protein] S-malonyltransferase: EMB3147 (114261783).
* Acetyl-CoA + Oxaloacetate <=> Citrate. ATP + Citrate + CoA <=> ADP + Orthophosphate + Acetyl-CoA + Oxaloacetate (R00352, EC 2.3.3.8). Catalysed by ATP citrate (pro-S)-lyase: 114261649, 114264465, 114270651, 114281561, 114310671, 114313640.
* Acetyl-CoA <=> Malonyl-CoA. ATP + Acetyl-CoA + HCO3- <=> ADP + Orthophosphate + Malonyl-CoA (R00742, EC 6.4.1.2). Catalysed by acetyl-CoA carboxylase, biotin carboxylase subunit: CAC2 (114272453); acetyl-CoA carboxylase carboxyl transferase subunit alpha: 114267698, CAC3 (114270152), 114296729; acetyl-CoA carboxylase carboxyl transferase subunit beta: accD (14412432); acetyl-CoA carboxylase biotin carboxyl carrier protein: CAC1 (114258619), 114271387, 114310482; acetyl-CoA carboxylase / biotin carboxylase 1: 114306527, 114306683.
* Acetaldehyde <=> Acetate. Acetaldehyde + NAD+ + H2O <=> Acetate + NADH + H+ (R00710, EC 1.2.1.3). Catalysed by aldehyde dehydrogenase (NAD+): 114262334, ALDH22A1 (114264460), ALDH3F1 (114264818), 114265516, 114267533, 114280942, 114288457, 114290431, 114298736, 114318501; aldehyde dehydrogenase family 7 member A1: ALDH7B4 (114307188).
* Acetate <=> Acetyl-CoA. ATP + Acetate + CoA <=> AMP + Diphosphate + Acetyl-CoA (R00235, EC 6.2.1.1). Catalysed by acetyl-CoA synthetase: 114280129, ACS (114318853); acetate/butyrate---CoA ligase: 114269396, 114292547.
* Propanoyl-CoA + Acetyl-CoA <=> 2-Methylacetoacetyl-CoA. Propanoyl-CoA + Acetyl-CoA <=> CoA + 2-Methylacetoacetyl-CoA (R00927, EC 2.3.1.16). Catalysed by acetyl-CoA acyltransferase 1: 114270244, 114273746, 114282075, 114296765, 114311692.
* cis-beta-D-Glucosyl-2-hydroxycinnamate <=> cis-2-Hydroxycinnamate. cis-beta-D-Glucosyl-2-hydroxycinnamate + H2O <=> cis-2-Hydroxycinnamate + D-Glucose (R04998, EC 3.2.1.21). Catalysed by beta-glucosidase: 114256477, 114259497, 114259558, 114262995, 114270475, BGLU41 (114278685), 114282122, 114283534, 114284111, 114286568, 114287892, BGLU42 (114288977), 114299631, 114300816, 114308775, 114311453, 114315628, 114317021; beta-glucosidase: 114257730, 114257731, 114265680, 114271165, 114271195, 114302309, 114302314, 114313136, 114323785; beta-glucosidase: 114274730, 114280396, 114280397, 114280398, 114285157, 114309568, 114321364.
* trans-Cinnamate <=> Cinnamoyl-CoA. ATP + trans-Cinnamate + CoA <=> AMP + Diphosphate + Cinnamoyl-CoA (R02255, EC 6.2.1.12). Catalysed by 4-coumarate--CoA ligase: 114257011, 114273413, 114280551, ACOS5, 114304171, 114304798, 114311452, 114311490, 114316137.
* Cinnamoyl-CoA <=> p-Coumaroyl-CoA. Cinnamoyl-CoA + [Reduced NADPH---hemoprotein reductase] + Oxygen <=> p-Coumaroyl-CoA + [Oxidized NADPH---hemoprotein reductase] + H2O (R08815, EC 1.14.14.91). Catalysed by trans-cinnamate 4-monooxygenase: 114260674, 114288944.
* p-Coumaroyl-CoA <=> p-Coumaroyl quinic acid. p-Coumaroyl-CoA + Quinate <=> CoA + p-Coumaroyl quinic acid (R07432, EC 2.3.1.133). Catalysed by shikimate O-hydroxycinnamoyltransferase: 114257803, 114258632, 114259594, 114259654, 114266018, 114269230, 114269512, 114270303, 114270305, 114270312, 114273083, 114273085, 114278438, 114278444, 114279798, 114280650, 114280651, 114282972, 114283064, GLC, 114300059, 114300061, 114310244, 114313883, 114313884, 114313885, 114317016.
* p-Coumaroyl quinic acid <=> Chlorogenate. p-Coumaroyl quinic acid + [Reduced NADPH---hemoprotein reductase] + Oxygen <=> Chlorogenate + [Oxidized NADPH---hemoprotein reductase] + H2O (R04342, EC 1.14.14.96). Catalysed by 5-O-(4-coumaroyl)-D-quinate 3'-monooxygenase: 114298795, 114303480, 114303482.
* Caffeoyl-CoA <=> Chlorogenate. Caffeoyl-CoA + Quinate <=> CoA + Chlorogenate (R01945, EC 2.3.1.133). Catalysed by shikimate O-hydroxycinnamoyltransferase: 114257803, 114258632, 114259594, 114259654, 114266018, 114269230, 114269512, 114270303, 114270305, 114270312, 114273083, 114273085, 114278438, 114278444, 114279798, 114280650, 114280651, 114282972, 114283064, GLC, 114300059, 114300061, 114310244, 114313883, 114313884, 114313885, 114317016.
* Caffeoyl-CoA <=> Eriodictyol chalcone. Caffeoyl-CoA + 3 Malonyl-CoA <=> Eriodictyol chalcone + 4 CoA + 3 CO2 (R07988, EC 2.3.1.74). Catalysed by chalcone synthase: 114265609, 114270235, 114270236, 114270238, 114282078, 114293526, 114322151, 114323032.
* Very-long-chain acyl-CoA + Malonyl-CoA <=> Very-long-chain 3-oxoacyl-CoA. Very-long-chain acyl-CoA + Malonyl-CoA <=> Very-long-chain 3-oxoacyl-CoA + CO2 + CoA (R10825, EC 2.3.1.199). Catalysed by 3-ketoacyl-CoA synthase: 114258495, 114258498, 114260727, 114261407, 114264924, KCS1 (114266452), 114268231, 114271000, 114273263, 114274810, 114274813, 114281901, 114284735, KCS3 (114288545), KCS10 (114293279), 114298049, 114298669, 114301904, 114308344, 114314320, 114320114, 114320930, 114321706, 114321707, 114323306, KCS20 (114323343).
* Malonyl-CoA <=> Dodecanoyl-[acyl-carrier protein]. Malonyl-CoA + Acetyl-CoA <=> Dodecanoyl-[acyl-carrier protein] (R11671). Catalysed by 3-oxoacyl-[acyl-carrier protein] reductase: 114280747, 114294360, 114294371, 114298156, 114300386, 114309736, 114309738, 114311440, 114316110; enoyl-[acyl-carrier protein] reductase I: 114282302, 114313857; [acyl-carrier-protein] S-malonyltransferase: EMB3147.
* 4-Hydroxybenzoate + all-trans-Nonaprenyl diphosphate <=> 3-Nonaprenyl-4-hydroxybenzoate. all-trans-Nonaprenyl diphosphate + 4-Hydroxybenzoate <=> Diphosphate + 3-Nonaprenyl-4-hydroxybenzoate (R07273, EC 2.5.1.39). Catalysed by 4-hydroxybenzoate polyprenyltransferase: PPT1.
* (9Z,12Z,15Z)-Octadecatrienoic acid <=> 9(S)-HPOT. (9Z,12Z,15Z)-Octadecatrienoic acid + Oxygen <=> 9(S)-HPOT (R07864, EC 1.13.11.12). Catalysed by lipoxygenase: LOX6, 114268608, 114301806, 114306071, 114318004.
* 9(S)-HPOT <=> 9,10-EOT. 9(S)-HPOT <=> 9,10-EOT + H2O (R07865, EC 4.2.1.92). Catalysed by hydroperoxide dehydratase: 114263066, 114284042, 114284385.
* 9(S)-HPOT <=> 3,6-Nonadienal + 9-Oxononanoic acid. 9(S)-HPOT <=> 9-Oxononanoic acid + 3,6-Nonadienal (R07868). Catalysed by hydroperoxide lyase: HPL1 (114274221).
* (9Z,12Z,15Z)-Octadecatrienoic acid <=> 2(R)-HPOT. (9Z,12Z,15Z)-Octadecatrienoic acid + Oxygen <=> 2(R)-HPOT (R12775, EC 1.13.11.92). Catalysed by fatty acid alpha-dioxygenase: 114318634, 114318645, 114318657.
* 13(S)-HPOT <=> 3-Hexenal + 12-Oxo-9(Z)-dodecenoic acid. 13(S)-HPOT <=> 12-Oxo-9(Z)-dodecenoic acid + 3-Hexenal (R07870). Catalysed by hydroperoxide lyase: HPL1.
* 3-Hexenal <=> 3-Hexenol. 3-Hexenal + NADH + H+ <=> 3-Hexenol + NAD+ (R10783, EC 1.1.1.1). Catalysed by alcohol dehydrogenase class-P: 114262092, 114265460, 114265462, 114272547, 114289115, 114294197, 114295536, 114303266.
* Mandelonitrile <=> Hydrogen cyanide. Mandelonitrile <=> Hydrogen cyanide + Benzaldehyde (R01767, EC 4.1.2.10). Catalysed by (R)-mandelonitrile lyase: 114311932.
* L-Cysteine + Hydrogen cyanide <=> 3-Cyano-L-alanine. L-Cysteine + Hydrogen cyanide <=> Hydrogen sulfide + 3-Cyano-L-alanine (R03524, EC 4.4.1.9). Catalysed by L-3-cyanoalanine synthase/ cysteine synthase: CYSC1.
* 3-Cyano-L-alanine <=> L-Aspartate. 3-Cyano-L-alanine + 2 H2O <=> L-Aspartate + Ammonia (R00486, EC 3.5.5.4). Catalysed by beta-cyano-L-alanine hydratase/nitrilase: 114287616.
* L-Aspartate <=> Oxaloacetate. L-Aspartate + 2-Oxoglutarate <=> Oxaloacetate + L-Glutamate (R00355, EC 2.6.1.1). Catalysed by aspartate aminotransferase, chloroplastic: ASP5; aspartate aminotransferase, cytoplasmic: ASP3; aspartate aminotransferase, mitochondrial: ASP1, 114272362.
* Oxaloacetate <=> Phosphoenolpyruvate. ATP + Oxaloacetate <=> ADP + Phosphoenolpyruvate + CO2 (R00341, EC 4.1.1.49). Catalysed by phosphoenolpyruvate carboxykinase (ATP): 114277188, 114323464.
* Pyruvate <=> Phosphoenolpyruvate. ATP + Pyruvate <=> ADP + Phosphoenolpyruvate (R00200, EC 2.7.1.40). Catalysed by pyruvate kinase: PKP-BETA1 (114259766), 114262548, 114267694, 114279530, 114283441, 114288298, 114291088, 114306294, PKP3 (114308509), 114314458, 114323337.
* Pyruvate <=> Acetyl-CoA. Pyruvate + CoA + NAD+ <=> Acetyl-CoA + CO2 + NADH + H+ (R00209, EC 1.2.1.104). Catalysed by pyruvate dehydrogenase E1 component subunit alpha: 114267165, 114280504, 114283582; pyruvate dehydrogenase E1 component subunit beta: 114266618, 114288195, 114291723, 114296146, 114314334, 114317106; dihydrolipoyl dehydrogenase: 114258636, 114277661, 114291759; pyruvate dehydrogenase E2 component (dihydrolipoyllysine-residue acetyltransferase): 114270115, 114275545, LTA2 (114286033), LTA3 (114291067).
* Phenylacetothiohydroximate <=> Benzyl-desulfoglucosinolate. UDP-glucose + Phenylacetothiohydroximate <=> UDP + Desulfoglucotropeolin (R03213, EC 2.4.1.195). Catalysed by N-hydroxythioamide S-beta-glucosyltransferase: 114277682, 114277696, 114317770, 114320360, 114320373, UGT74B1 (114322175).
